Pyrimidine synthesis in Erysipelotrichaceae bacterium I46
Subsystem of AGORA2 Erysipelotrichaceae bacterium I46, a genome-scale metabolic model of Erysipelotrichaceae bacterium I46, version 2.01. It holds 23 reactions and 19 genes.

reaction | equation | compartment | EC | gene rule | PMID
Carbamoyl-Phosphate Synthase (Glutamine-Hydrolysing) | 2 ATP + L-glutamine + H2O + Bicarbonate => 2 ADP + Carbamoyl phosphate + L-glutamate + 2 H+ + phosphate | cytosol | 6.3.5.5 | (A4V01_RS15115 or A4V01_RS15085) and (A4V01_RS15110 or A4V01_RS15080) | -
aspartate carbamoyltransferase | L-aspartate + Carbamoyl phosphate => N-Carbamoyl-L-aspartate + H+ + phosphate | cytosol | 2.1.3.2 | A4V01_RS15125 | -
Dihydroorotase | (S)-dihydroorotate + H2O <=> N-Carbamoyl-L-aspartate + H+ | cytosol | 3.5.2.3 | A4V01_RS15120 | -
CTP Synthase (Glutamine) | ATP + L-glutamine + H2O + UTP => ADP + CTP + L-glutamate + 2 H+ + phosphate | cytosol | 6.3.4.2 | A4V01_RS12505 | -
dihydoorotic acid dehydrogenase (quinone8) | (S)-dihydroorotate + Ubiquinone-8 => Orotate + Ubiquinol-8 | cytosol | 1.3.5.2 | A4V01_RS15100 and A4V01_RS15105 | -
Orotidine-5-phosphate pyrophosphate phosphoribosyltransferase | Orotate + 5-Phospho-alpha-D-ribose 1-diphosphate => Orotidine 5-phosphate + Diphosphate | cytosol | 2.4.2.10 | A4V01_RS15090 | -
Orotidine-5-Phosphate Decarboxylase | H+ + Orotidine 5-phosphate => CO2 + UMP | cytosol | 4.1.1.23 | A4V01_RS15095 | -
dihydroorotic acid (menaquinone-8) | (S)-dihydroorotate + Menaquinone 8 => Menaquinol 8 + Orotate | cytosol | 1.3.5.2 | A4V01_RS15105 and A4V01_RS15100 | -
Uridine Kinase (ATP:Uridine) | ATP + Uridine => ADP + H+ + UMP | cytosol | 2.7.1.213, 2.7.1.48 | A4V01_RS14600 or A4V01_RS09040 | -
cytidine kinase (dCTP:Cytidine) | Cytidine + dCTP => CMP + dCDP + H+ | cytosol | 2.7.1.48 | A4V01_RS14600 | -
cytidine kinase (dUTP:Cytidine) | Cytidine + dUTP => CMP + dUDP + H+ | cytosol | 2.7.1.48 | A4V01_RS14600 | -
cytidine kinase (dATP:Cytidine) | Cytidine + dATP => CMP + dADP + H+ | cytosol | 2.7.1.48 | A4V01_RS14600 | -
cytidine kinase (dGTP:Cytidine) | Cytidine + dGTP => CMP + dGDP + H+ | cytosol | 2.7.1.48 | A4V01_RS14600 | -
cytidine kinase (dTTP:Cytidine) | Cytidine + dTTP => CMP + dTDP + H+ | cytosol | 2.7.1.48 | A4V01_RS14600 | -
uridine kinase (GTP:Uridine) | GTP + Uridine => GDP + H+ + UMP | cytosol | 2.7.1.48 | A4V01_RS14600 or A4V01_RS09040 | -
uridine kinase (ITP:Uridine) | ITP(3-) + Uridine => H+ + IDP(3-) + UMP | cytosol | 2.7.1.48 | A4V01_RS14600 or A4V01_RS09040 | -
uridine kinase (UTP:Uridine) | Uridine + UTP => H+ + UDP + UMP | cytosol | 2.7.1.48 | A4V01_RS14600 | -
uridine kinase (dCTP:Uridine) | dCTP + Uridine => dCDP + H+ + UMP | cytosol | 2.7.1.48 | A4V01_RS14600 | -
uridine kinase (dUTP:Uridine) | dUTP + Uridine => dUDP + H+ + UMP | cytosol | 2.7.1.48 | A4V01_RS14600 | -
uridine kinase (dATP:Uridine) | dATP + Uridine => dADP + H+ + UMP | cytosol | 2.7.1.48 | A4V01_RS14600 | -
uridine kinase (dGTP:Uridine) | dGTP + Uridine => dGDP + H+ + UMP | cytosol | 2.7.1.48 | A4V01_RS14600 | -
uridine kinase (dTTP:Uridine) | dTTP + Uridine => dTDP + H+ + UMP | cytosol | 2.7.1.48 | A4V01_RS14600 | -
yUMP synthetase | alpha-D-Ribose 5-phosphate + uracil <=> H2O + Pseudouridine 5-phosphate | cytosol | 4.2.1.70 | (A4V01_RS12390 and A4V01_RS05715) or (unknown gene and A4V01_RS12150 and unknown gene and A4V01_RS11145 and A4V01_RS14140 and A4V01_RS16770) | -